One subsystem of AGORA2 Clostridium clostridioforme 90A8, a genome-scale metabolic model of Clostridium clostridioforme 90A8, version 2.01: 13 reactions and 20 genes.

1. 4-amino-5-hydroxymethyl-2-methylpyrimidine synthetase
   5-amino-1-(5-phospho-D-ribosyl)imidazole + H2O -> 4-Amino-5-hydroxymethyl-2-methylpyrimidine + glycolaldehyde + 0.5 O2 + phosphate  (cytosol)
   Genes: HMPREF1090_RS12890

2. hydroxymethylpyrimidine kinase (ATP), EC 2.7.1.49
   4-Amino-5-hydroxymethyl-2-methylpyrimidine + ATP -> 4-Amino-2-methyl-5-phosphomethylpyrimidine + ADP + H+  (cytosol)
   Genes: HMPREF1090_RS04525

3. phosphomethylpyrimidine kinase, EC 2.7.4.7
   4-Amino-2-methyl-5-phosphomethylpyrimidine + ATP -> 2-Methyl-4-amino-5-hydroxymethylpyrimidine diphosphate + ADP  (cytosol)
   Genes: 999408.3.3688_18.peg

4. thiamine-phosphate diphosphorylase, EC 2.5.1.3
   2-Methyl-4-amino-5-hydroxymethylpyrimidine diphosphate + 4-Methyl-5-(2-phosphoethyl)-thiazole + H+ -> Diphosphate + Thiamin monophosphate  (cytosol)
   Genes: HMPREF1090_RS26475

5. Thiamine-phosphate diphosphorylase
   2-Methyl-4-amino-5-hydroxymethylpyrimidine diphosphate + 4-Methyl-5-[2-(phosphonooxy)ethyl]-1,3-thiazole-2-carboxylate + 2 H+ <-> CO2 + Diphosphate + Thiamin monophosphate  (cytosol)
   Genes: 999408.3.2555_5.peg

6. 4-amino-2-methyl-5-phosphomethylpyrimidine synthetase
   5-amino-1-(5-phospho-D-ribosyl)imidazole + H2O + NAD+ -> 4-Amino-2-methyl-5-phosphomethylpyrimidine + 2 Formate + 3 H+ + NADH  (cytosol)

7. 4-amino-2-methyl-5-phosphomethylpyrimidine synthetase
   5-amino-1-(5-phospho-D-ribosyl)imidazole + S-Adenosyl-L-methionine -> 4-Amino-2-methyl-5-phosphomethylpyrimidine + carbon monoxide + 5-Deoxyadenosine + Formate + 2 H+ + L-methionine  (cytosol)
   Genes: 999408.3.5101_16.peg

8. tRNA uracil 4-sulfurtransferase
   Adenylyl-[ThiS protein] + S-sulfanylcysteine-[IscS protein] + NADPH <-> AMP + HS-[IscS protein] + NADP+ + Thiocarboxy-[ThiS protein]  (cytosol)
   Genes: 999408.3.414_21.peg

9. Thiamine-Triphosphatase, EC 3.6.1.28
   H2O + thiamine(1+) triphosphate(4-) -> H+ + phosphate + Thiamine diphosphate  (cytosol)
   Genes: WP_002583533.1

10. thiazole phosphate synthesis
   ATP + L-cysteine + 1-deoxy-D-xylulose 5-phosphate + L-tyrosine -> 4-Hydroxy-benzyl alcohol + 4-Methyl-5-(2-phosphoethyl)-thiazole + L-alanine + AMP + CO2 + H2O + H+ + Diphosphate  (cytosol)
   Genes: unknown genes and (HMPREF1090_RS10015 or WP_002586218.1 or HMPREF1090_RS01885 or WP_002594193.1 or HMPREF1090_RS21535) and unknown gene

11. Thiamin Pyrophosphokinase (Ec 2.7.6.2)
   ATP + Thiamin -> AMP + H+ + Thiamine diphosphate  (cytosol)
   Genes: HMPREF1090_RS25770

12. thiaminase, EC 3.5.99.2
   H2O + Thiamin -> 4-Amino-5-hydroxymethyl-2-methylpyrimidine + 4-Methyl-5-(2-hydroxyethyl)-thiazole + H+  (cytosol)
   Genes: HMPREF1090_RS06375 or WP_002584502.1 or HMPREF1090_RS09705 or WP_002593842.1

13. hydroxyethylthiazole kinase, EC 2.7.1.50
   4-Methyl-5-(2-hydroxyethyl)-thiazole + ATP -> 4-Methyl-5-(2-phosphoethyl)-thiazole + ADP + H+  (cytosol)
   Genes: HMPREF1090_RS26480 or WP_002585579.1

Genes: HMPREF1090_RS12890, 999408.3.5101_16.peg, HMPREF1090_RS26480, WP_002585579.1, HMPREF1090_RS04525, 999408.3.3688_18.peg, 999408.3.414_21.peg, WP_002583533.1, HMPREF1090_RS10015, WP_002586218.1, HMPREF1090_RS01885, WP_002594193.1, HMPREF1090_RS21535, HMPREF1090_RS25770, HMPREF1090_RS06375, WP_002584502.1, HMPREF1090_RS09705, WP_002593842.1, HMPREF1090_RS26475, 999408.3.2555_5.peg

Subsystem: Thiamine metabolism